AGORA2 Streptococcus nov ERR2221358: Arginine and proline metabolism
Organism: Streptococcus nov ERR2221358
9 reactions and 7 genes.

1. 5-deoxyadenosine nuclosidase (5DOAN)
   5-Deoxyadenosine + Water => 5-deoxyribose + Adenine  (cytosol)

2. Arginine deiminase (ARGDA), EC 3.5.3.6
   L-arginine + Water => L-citrulline + Ammonium  (cytosol)
   Genes: ERR2221358.contigs.RAST.CDS.1481

3. Carbamate kinase (CBMKr), EC 2.7.2.2
   ATP + Carbon dioxide + Ammonium <=> ADP + Carbamoyl phosphate + 2 proton  (cytosol)
   Genes: ERR2221358.contigs.RAST.CDS.1483

4. L-Erythro-4-Hydroxyglutamate:2-Oxoglutarate Aminotransferase (EHGLAT), EC 2.6.1.1
   2-Oxoglutarate + erythro-4-hydroxy-L-glutamate(1-) => 4-hydroxy-2-oxoglutarate(2-) + L-glutamate  (cytosol)
   Genes: ERR2221358.contigs.RAST.CDS.316

5. glutamate 5-kinase (GLU5K), EC 2.7.2.11
   ATP + L-glutamate => ADP + L-Glutamate 5-phosphate  (cytosol)
   Genes: ERR2221358.contigs.RAST.CDS.1661

6. Glutamate-5-semialdehyde dehydrogenase, reversible (G5SDr), EC 1.2.1.41
   L-Glutamate 5-phosphate + proton + Nicotinamide adenine dinucleotide phosphate - reduced <=> L-Glutamate 5-semialdehyde + Nicotinamide adenine dinucleotide phosphate + hydrogenphosphate  (cytosol)
   Genes: ERR2221358.contigs.RAST.CDS.1662

7. methylthioadenosine nucleosidase (MTAN), EC 3.2.2.16
   5-Methylthioadenosine + Water => 5-Methylthio-D-ribose + Adenine  (cytosol)
   Genes: ERR2221358.contigs.RAST.CDS.1433 and ERR2221358.contigs.RAST.CDS.1433

8. L-ProlineNADP+ 5-oxidoreductase (P5CRyr), EC 1.5.1.2
   Nicotinamide adenine dinucleotide phosphate + L-proline <=> 1-Pyrroline-5-carboxylate + 2 proton + Nicotinamide adenine dinucleotide phosphate - reduced  (cytosol)
   Genes: ERR2221358.contigs.RAST.CDS.1663

9. L-ProlineNAD+ 5-Oxidoreductase (PRO1x), EC 1.5.1.2, 1.5.99.8
   Nicotinamide adenine dinucleotide + L-proline => 1-Pyrroline-5-carboxylate + 2 proton + Nicotinamide adenine dinucleotide - reduced  (cytosol)
   Genes: ERR2221358.contigs.RAST.CDS.1663

Genes: ERR2221358.contigs.RAST.CDS.1481, ERR2221358.contigs.RAST.CDS.1483, ERR2221358.contigs.RAST.CDS.316, ERR2221358.contigs.RAST.CDS.1662, ERR2221358.contigs.RAST.CDS.1661, ERR2221358.contigs.RAST.CDS.1433, ERR2221358.contigs.RAST.CDS.1663